One subsystem of TcruziCLBrener (maureencarey/paradigm), a genome-scale metabolic model of an organism or community that the file does not name: 5 reactions and 3 genes.
The model file names no subsystems; reactions are grouped by the subsystem or pathway that their identifiers have in BiGG, VMH, KEGG or MetaCyc, so a group may be only a fragment of its pathway.

1. Glycine cleavage complex  lipoamide   mitochondrial, EC 1.8.1.4
   Dihydrolipoamide + NAD+ -> H+ + Lipoamide + NADH  (mitochondrion)
   Genes: TcCLB_._505919_._70:pseudogenic_transcript-p1
   Rhea 33060, 33062; KEGG R01698; MetaNetX MNXR100066

2. Acetyl-CoA synthetase, EC 6.2.1.1
   Acetate + ATP + CoA -> Acetyl-CoA + AMP + Diphosphate  (cytosol)
   Genes: TcCLB.506261.10:mRNA-p1 [TcCLB_._506261_._10:mRNA-p1]
   Rhea 23176, 23177; KEGG R00235; MetaNetX MNXR95413

3. Alcohol dehydrogenase  reverse rxn  acetaldehyde   ethanol   mitochondrial, EC 1.1.1.1, 1.1.1.71
   Acetaldehyde + H+ + NADH -> Ethanol + NAD+  (mitochondrion)
   Genes: TcCLB.504339.19:mRNA-p1 [TcCLB_._504339_._19:mRNA-p1]
   Rhea 25293, 25292; KEGG R00754; MetaNetX MNXR95725

4. Alcohol dehydrogenase (ethanol), EC 1.1.1.1, 1.1.1.71
   Ethanol + NAD+ -> Acetaldehyde + H+ + NADH  (cytosol)
   Genes: TcCLB.504339.19:mRNA-p1 [TcCLB_._504339_._19:mRNA-p1]
   Rhea 25293, 25292; KEGG R00754; MetaNetX MNXR95725

5. Alcohol dehydrogenase  reverse rxn  acetaldehyde   ethanol, EC 1.1.1.1, 1.1.1.71
   Acetaldehyde + H+ + NADH -> Ethanol + NAD+  (cytosol)
   Genes: TcCLB.504339.19:mRNA-p1 [TcCLB_._504339_._19:mRNA-p1]
   Rhea 25293, 25292; KEGG R00754; MetaNetX MNXR95725

Genes: TcCLB.504339.19:mRNA-p1, TcCLB_._505919_._70:pseudogenic_transcript-p1, TcCLB.506261.10:mRNA-p1

Subsystem: Pyruvate metabolism